Leptospira_interrogans_serovar_Lai_str._56601_SEED_model (yw595/SEED): pyrimidine conversions
Organism: Leptospira interrogans serovar Lai str. 56601
14 reactions and 6 genes.

1. ATP:dTMP phosphotransferase, EC 2.7.4.9
   ATP + dTMP <-> ADP + dTDP  (cytosol)
   Genes: peg.958

2. ATP:nucleoside-diphosphate phosphatransferase, EC 2.7.4.6
   ATP + dTDP <-> ADP + TTP  (cytosol)
   Genes: peg.4167

3. ATP:CMP phosphotransferase, EC 2.7.4.14, 2.7.4.25
   ATP + CMP <-> ADP + CDP  (cytosol)
   Genes: peg.1259

4. ATP:nucleoside-diphosphate phosphatransferase, EC 2.7.4.6
   ATP + CDP <-> ADP + CTP  (cytosol)
   Genes: peg.4167

5. UTP:ammonia ligase(ADP-forming), EC 6.3.4.2
   ATP + NH3 + UTP <-> ADP + Phosphate + CTP + 2 H+  (cytosol)
   Genes: peg.2409

6. CTP aminohydrolase, EC 3.5.4.13
   H2O + CTP + H+ -> NH3 + UTP  (cytosol)
   Genes: peg.72

7. UTP:ammonia ligase(ADP-forming), EC 6.3.4.2
   H2O + ATP + L-Glutamine + UTP -> ADP + Phosphate + L-Glutamate + CTP + 2 H+  (cytosol)
   Genes: peg.2409

8. ATP:nucleoside-diphosphate phosphatransferase, EC 2.7.4.6
   ATP + UDP <-> ADP + UTP  (cytosol)
   Genes: peg.4167

9. ATP:nucleoside-diphosphate phosphatransferase, EC 2.7.4.6
   ATP + IDP <-> ADP + ITP  (cytosol)
   Genes: peg.4167

10. TRDR, EC 1.8.1.9
   NADPH + H+ + trdox <-> NADP + trdrd  (cytosol)
   Genes: peg.2494

11. ATP:CMP phosphotransferase, EC 2.7.4.14, 2.7.4.25
   ATP + dCMP <-> ADP + dCDP  (cytosol)
   Genes: peg.1259

12. ATP:nucleoside-diphosphate phosphatransferase, EC 2.7.4.6
   ATP + dCDP <-> ADP + dCTP  (cytosol)
   Genes: peg.4167

13. dCTP aminohydrolase, EC 3.5.4.13
   H2O + H+ + dCTP -> NH3 + dUTP  (cytosol)
   Genes: peg.72

14. ATP:nucleoside-diphosphate phosphatransferase, EC 2.7.4.6
   ATP + dUDP <-> ADP + dUTP  (cytosol)
   Genes: peg.4167